. (ModelSEED/MicrobiomeNotebooks): Pyruvate metabolism
Organism: Clostridium sp. ATCC 29733
9 reactions and 8 genes.
The model file names no subsystems; reactions are grouped by the subsystem or pathway that their identifiers have in BiGG, VMH, KEGG or MetaCyc, so a group may be only a fragment of its pathway.

1. (R)-Lactaldehyde:NAD+ oxidoreductase, EC 1.1.1.21, 1.1.1.78, 1.1.1.79
   NAD + D-Lactaldehyde <-> NADH + H+ + 2-Oxopropanal  (cytosol)
   Genes: LBOGMJ_08310 or LBOGMJ_08310

2. (R)-S-Lactoylglutathione methylglyoxal-lyase (isomerizing), EC 4.4.1.5
   (R)-S-Lactoylglutathione <-> GSH + 2-Oxopropanal  (cytosol)
   Genes: LBOGMJ_11760

3. Acetyl phosphate phosphohydrolase, EC 3.6.1.7
   H2O + Acetylphosphate -> Phosphate + Acetate + H+  (cytosol)
   Genes: LBOGMJ_07575

4. (S)-Malate:NADP+ oxidoreductase(oxaloacetate-decarboxylating), EC 1.1.1.40
   NADP + L-Malate -> NADPH + CO2 + Pyruvate  (cytosol)
   Genes: LBOGMJ_04425

5. ATP:pyruvate,phosphate phosphotransferase, EC 2.7.9.1
   ATP + Phosphate + Pyruvate -> PPi + AMP + Phosphoenolpyruvate + 2 H+  (cytosol)
   Genes: LBOGMJ_12615

6. phosphate:oxaloacetate carboxy-lyase (adding phosphate;phosphoenolpyruvate-forming), EC 4.1.1.31
   H2O + CO2 + Phosphoenolpyruvate -> Phosphate + Oxaloacetate + H+  (cytosol)

7. oxaloacetate carboxy-lyase (pyruvate-forming), EC 1.1.1.38, 1.1.1.40, 4.1.1.112
   Oxaloacetate + H+ -> CO2 + Pyruvate  (cytosol)
   Genes: LBOGMJ_05260 and LBOGMJ_00195 and LBOGMJ_02675

8. lactate racemase, EC 5.1.2.1
   L-Lactate -> D-Lactate  (cytosol)

9. (S)-lactaldehyde:NAD+ oxidoreductase, EC 1.2.1.-, 1.2.1.21, 1.2.1.22
   NADH + 2 H+ + L-Lactate -> H2O + NAD + L-Lactaldehyde  (cytosol)